Cardiolipin Biosynthesis CL(16:1(9Z)/14:0/14:0/16:1(9Z)) (SMP0209340)

Organism: Homo sapiens
Category: Metabolite Pathway / Metabolic

Summary
Cardiolipin (CL) is an important component of the inner mitochondrial membrane where it constitutes about 20% of the total lipid composition. It is essential for the optimal function of numerous enzymes that are involved in mitochondrial energy metabolism (Wikipedia). Cardiolipin biosynthesis occurs mainly in the mitochondria, but there also exists an alternative synthesis route for CDP-diacylglycerol that takes place in the endoplasmic reticulum. This second route may supplement this pathway. All membrane-localized enzymes are coloured dark green in the image. First, dihydroxyacetone phosphate (or glycerone phosphate) from glycolysis is used by the cytosolic enzyme glycerol-3-phosphate dehydrogenase [NAD(+)] to synthesize sn-glycerol 3-phosphate. Second, the mitochondrial outer membrane enzyme glycerol-3-phosphate acyltransferase esterifies an acyl-group to the sn-1 position of sn-glycerol 3-phosphate to form 1-acyl-sn-glycerol 3-phosphate (lysophosphatidic acid or LPA). Third, the enzyme 1-acyl-sn-glycerol-3-phosphate acyltransferase converts LPA into phosphatidic acid (PA or 1,2-diacyl-sn-glycerol 3-phosphate) by esterifying an acyl-group to the sn-2 position of the glycerol backbone. PA is then transferred to the inner mitochondrial membrane to continue cardiolipin synthesis. Fourth, magnesium-dependent phosphatidate cytidylyltransferase catalyzes the conversion of PA into CDP-diacylglycerol. Fifth, CDP-diacylglycerol--glycerol-3-phosphate 3-phosphatidyltransferase synthesizes phosphatidylglycerophosphate (PGP). Sixth, phosphatidylglycerophosphatase and protein-tyrosine phosphatase dephosphorylates PGP to form phosphatidylglycerol (PG). Last, cardiolipin synthase catalyzes the synthesis of cardiolipin by transferring a phosphatidyl group from a second CDP-diacylglycerol to PG. It requires a divalent metal cation cofactor.

Reactions among these elements
1. Dihydroxyacetone phosphate + NADH => Glycerol 3-phosphate + NAD; catalyst: Glycerol-3-phosphate dehydrogenase [NAD(+)], cytoplasmic (GPD1)

Proteins
Glycerol-3-phosphate dehydrogenase [NAD(+)], cytoplasmic (GPD1, P21695); 1-Acyl-sn-glycerol-3-phosphate acyltransferase epsilon (AGPAT5, Q9NUQ2); Phosphatidate cytidylyltransferase 2 (CDS2, O95674); CDP-diacylglycerol--glycerol-3-phosphate 3-phosphatidyltransferase, mitochondrial (PGS1, Q32NB8); Phosphatidylglycerophosphatase and protein-tyrosine phosphatase 1 (PTPMT1, Q8WUK0); Cardiolipin synthase (CRLS1, Q9UJA2); Glycerol-3-phosphate acyltransferase

Genes in the diagram
GPAM

Metabolites
CDP-DG(14:0/16:1(9Z)); CDP-DG(16:1(9Z)/14:0); CL(16:1(9Z)/14:0/14:0/16:1(9Z)); Coenzyme A; Cytidine monophosphate; Cytidine triphosphate; Dihydroxyacetone phosphate; Glycerol 3-phosphate; Hydrogen Ion; LysoPA(16:1(9Z)/0:0); NAD; NADH; PA(16:1(9Z)/14:0); PG(16:0/16:0); PGP(16:1(9Z)/14:0); Phosphate; Pyrophosphate; Tetradecanoyl-CoA ; Water

References
PMID 16678169, PMID 21173190, PMID 22409430, PMID 16460752, PMID 24549054, PMID 7772607, PMID 14702039, PMID 17974005